AGORA2 Streptococcus pneumoniae GA17971: Glutathione metabolism
Organism: Streptococcus pneumoniae GA17971
5 reactions and 3 genes.

- L-cysteinylglycine + H2O -> L-cysteine + Glycine in the cytosol. Alanyl Aminopeptidase (Cys-Gly) (EC 3.4.11.1, 3.4.11.2, 3.4.11.23, 3.4.13.-, 3.4.13.18), encoded by SPAR52_RS09045 or SPAR52_RS04995.
- ATP + L-cysteine + L-glutamate -> ADP + gamma-L-Glutamyl-L-cysteine + H+ + phosphate in the cytosol. Gamma-Glutamylcysteine Synthetase (EC 6.3.2.2), no gene assigned.
- ATP + gamma-L-Glutamyl-L-cysteine + Glycine -> ADP + Reduced glutathione + H+ + phosphate in the cytosol. Glutathione Synthetase (EC 6.3.2.3), no gene assigned.
- 2 Reduced glutathione + NADP+ <-> Oxidized glutathione + H+ + NADPH in the cytosol. glutathione disulfide reductase (EC 1.8.1.7), encoded by SPAR52_RS07600.
- L-cysteinylglycine + L-glutamate -> Reduced glutathione + H2O in the cytosol. Gamma-glutamyltransferase (EC 2.3.2.2), no gene assigned.

Genes: SPAR52_RS09045, SPAR52_RS04995, SPAR52_RS07600